Porphyrin and chlorophyll metabolism in Yarrowia lipolytica
Subsystem of v4.1.2 (Halion1/dFBA-Y.lipo), a genome-scale metabolic model of Yarrowia lipolytica. It holds 14 reactions and 13 genes.

1. 5-aminolevulinate synthase, EC 2.3.1.37
   H+ + L-glycine + succinyl-CoA => 5-aminolevulinate + CO2 + CoA  (mitochondrion)
   Genes: YALI0C06083g
   Note: Reaction included due to orthology and bidirectional BLAST with S. cerevisiae gene, added by getModelFromHomology

2. glutamyl-tRNA synthetase, EC 6.1.1.17
   ATP + L-glutamate + tRNA(Glu) => AMP + diphosphate + Glu-tRNA(Glu)  (cytoplasm)
   Genes: YALI0E28468g
   Note: Reaction included due to orthology and bidirectional BLAST with S. cerevisiae gene, added by getModelFromHomology

3. glutamyl-tRNA synthetase, EC 6.1.1.17
   ATP + L-glutamate + tRNA(Glu), mitchondrial => AMP + diphosphate + Glu-tRNA(Glu)  (mitochondrion)
   Genes: YALI0E17919g
   Evidence: PMID 7607232
   Note: Reaction included due to orthology and bidirectional BLAST with S. cerevisiae gene, added by getModelFromHomology

4. porphobilinogen synthase, EC 4.2.1.24
   2 5-aminolevulinate => H+ + 2 H2O + porphobilinogen  (cytoplasm)
   Genes: YALI0F20790g
   Note: Reaction included due to orthology and bidirectional BLAST with S. cerevisiae gene, added by getModelFromHomology

5. hydroxymethylbilane synthase, EC 2.5.1.61
   H2O + 4 porphobilinogen => 4 ammonium + preuroporphyrinogen  (cytoplasm)
   Genes: YALI0F26609g
   Note: Reaction included due to orthology and bidirectional BLAST with S. cerevisiae gene, added by getModelFromHomology

6. uroporphyrinogen-III synthase, EC 4.2.1.75
   preuroporphyrinogen => H2O + uroporphyrinogen III  (cytoplasm)
   Genes: YALI0F09449g
   Note: Reaction included due to orthology with S. cerevisiae gene, added by getModelFromHomology

7. uroporphyrinogen decarboxylase (uroporphyrinogen III), EC 4.1.1.37
   4 H+ + uroporphyrinogen III => 4 CO2 + coproporphyrinogen III  (cytoplasm)
   Genes: YALI0C01716g
   Note: Reaction included due to orthology and bidirectional BLAST with S. cerevisiae gene, added by getModelFromHomology

8. coproporphyrinogen oxidase (O2 required), EC 1.3.3.3
   coproporphyrinogen III + 2 H+ + oxygen => 2 CO2 + 2 H2O + protoporphyrinogen  (cytoplasm)
   Genes: YALI0E29975g
   Note: Reaction included due to orthology and bidirectional BLAST with S. cerevisiae gene, added by getModelFromHomology

9. uroporphyrinogen methyltransferase, EC 2.1.1.107
   2 S-adenosyl-L-methionine + uroporphyrinogen III => H+ + precorrin-2 + 2 S-adenosyl-L-homocysteine  (cytoplasm)
   Genes: YALI0A01133g
   Note: Reaction included due to orthology and bidirectional BLAST with S. cerevisiae gene, added by getModelFromHomology

10. sirohydrochlorin dehydrogenase, EC 1.3.1.76, 4.99.1.4
   NAD + precorrin-2 => H+ + NADH + sirohydrochlorin  (cytoplasm)
   Genes: YALI0E11385g
   Evidence: PMID 11980703
   Note: Reaction included due to orthology with S. cerevisiae gene, added by getModelFromHomology

11. sirohydrochlorin ferrochetalase, EC 1.3.1.76, 4.99.1.4
   iron + sirohydrochlorin => 3 H+ + siroheme  (cytoplasm)
   Genes: YALI0E11385g
   Evidence: PMID 11980703
   Note: Reaction included due to orthology with S. cerevisiae gene, added by getModelFromHomology

12. protoporphyrinogen oxidase, EC 1.3.3.4
   3 oxygen + 2 protoporphyrinogen => 6 H2O + 2 protoporphyrin  (mitochondrion)
   Genes: YALI0D23331g
   Note: Reaction included due to orthology with S. cerevisiae gene, added by getModelFromHomology

13. ferrochelatase, EC 4.99.1.1
   iron + protoporphyrin => ferroheme b + 2 H+  (mitochondrion)
   Genes: YALI0F19470g
   Note: Reaction included due to orthology and bidirectional BLAST with S. cerevisiae gene, added by getModelFromHomology

14. Heme O synthase, EC 2.5.1.-
   farnesyl diphosphate + ferroheme b + H2O => diphosphate + heme o  (mitochondrion)
   Genes: YALI0F23727g
   Evidence: PMID 11788607
   Note: Reaction included due to orthology and bidirectional BLAST with S. cerevisiae gene, added by getModelFromHomology